Reactions with no subsystem in an organism or community that the file does not name (part 4 of 10)
Subsystem of Model Exported from COBRA Toolbox (pwendering/COMMIT), a genome-scale metabolic model of an organism or community that the file does not name. It holds 2019 reactions and 1331 genes.

- FMN + H2O → Riboflavin + Phosphate in the cytosol. MNXR95393_c, encoded by Soil531|Soil531.peg.4808.
- Formaldehyde + Reduced glutathione ⇌ Hydroxymethylglutathione in the cytosol. MNXR99239_c, encoded by Soil531|Soil531.peg.532.
- Hydroxymethylglutathione + NAD+ ⇌ H+ + NADH + S-Formylglutathione in the cytosol. MNXR99237_c, spontaneous (no gene).
- H2O + S-Formylglutathione → H+ + Formate + Reduced glutathione in the cytosol. MNXR104357_c, encoded by Soil531|Soil531.peg.4262.
- Hydrogen peroxide + 2 Reduced glutathione → Oxidized glutathione + 2 H2O in the cytosol. MNXR100446_c, encoded by Soil531|Soil531.peg.2152 or (Soil531|Soil531.peg.3189 and Soil531|Soil531.peg.3190).
- H+ + Oxidized glutathione + NADPH → NADP+ + 2 Reduced glutathione in the cytosol. MNXR100098_c, encoded by Soil531|Soil531.peg.2144 or Soil531|Soil531.peg.4747 or Soil531|Soil531.peg.315.
- Reduced glutathione + NAD+ + D-Lactaldehyde ⇌ H+ + NADH + (R)-S-Lactoylglutathione in the cytosol. MNXR101009_c, encoded by Soil531|Soil531.peg.5127.
- (R)-S-Lactoylglutathione + H2O → H+ + D-Lactate + Reduced glutathione in the cytosol. MNXR100353_c, encoded by Soil531|Soil531.peg.1893 or Soil531|Soil531.peg.5123 or Soil531|Soil531.peg.5902.
- D-Lactate + 2 Cytochromes-C-Oxidized → 2 H+ + Pyruvate + 4 Cytochrome c2 plus in the cytosol. MNXR140040_c, encoded by Soil531|Soil531.peg.3089.
- H+ + CoA + Pyruvate + Flavodoxin (oxidized) - obsolete → CO2 + Acetyl-CoA + Flavodoxin (reduced) - obsolete in the cytosol. MNXR102515_c, encoded by Soil531|Soil531.peg.4218 or Soil531|Soil531.peg.5920.
- Acetyl-CoA + L-Serine → CoA + O-Acetyl-L-serine in the cytosol. MNXR104275_c, encoded by Soil531|Soil531.peg.3504 or Soil531|Soil531.peg.572 or Soil531|Soil531.peg.4995 or Soil531|Soil531.peg.432 or Soil531|Soil531.peg.532 or Soil531|Soil531.peg.5686 or Soil531|Soil531.peg.2798.
- Thiosulfate + O-Acetyl-L-serine + Reduced thioredoxin → H+ + Sulfite + Oxidized thioredoxin + Acetate + L-Cysteine in the cytosol. MNXR95636_c, encoded by Soil531|Soil531.peg.2654 or Soil531|Soil531.peg.664.
- H+ + Oxidized thioredoxin + NADPH → NADP+ + Reduced thioredoxin in the cytosol. MNXR104766_c, encoded by Soil531|Soil531.peg.4268.
- L-Methionine Sulfoxide + Reduced thioredoxin → Oxidized thioredoxin + H2O + L-Methionine in the cytosol. MNXR101484_c, encoded by Soil531|Soil531.peg.5619.
- 3-mercaptopyruvate + 2 Reduced thioredoxin ⇌ 2 Oxidized thioredoxin + Pyruvate + hydrogen sulfide in the cytosol. MNXR107950_c, encoded by Soil531|Soil531.peg.3236 or Soil531|Soil531.peg.2605 or Soil531|Soil531.peg.3235 or Soil531|Soil531.peg.430.
- L-Serine + hydrogen sulfide ⇌ H2O + L-Cysteine in the cytosol. MNXR96986_c, encoded by Soil531|Soil531.peg.4692 or Soil531|Soil531.peg.3595 or Soil531|Soil531.peg.3479 or Soil531|Soil531.peg.4606.
- H+ + L-Cysteine + NADPH → L-Alanine + NADP+ + Hydrogen sulfide in the cytosol. MNXR97005_c, encoded by Soil531|Soil531.peg.4712 or Soil531|Soil531.peg.5262.
- Pyruvate + L-Serine ⇌ L-Alanine + Hydroxypyruvate in the cytosol. MNXR104504_c, encoded by Soil531|Soil531.peg.302 or Soil531|Soil531.peg.3021 or Soil531|Soil531.peg.3231 or Soil531|Soil531.peg.4014 or Soil531|Soil531.peg.172 or Soil531|Soil531.peg.4789.
- ATP + L-Alanine + UDP MurNAc → H+ + ADP + Phosphate + UDP-N-acetylmuramoyl-L-alanine in the cytosol. MNXR141984_c, encoded by Soil531|Soil531.peg.3094 or Soil531|Soil531.peg.3374.
- L-Alanine → D-Alanine in the cytosol. MNXR95693_c, encoded by Soil531|Soil531.peg.1409.
- D-Alanine + H2O + O2 → Ammonium + Hydrogen peroxide + Pyruvate in the cytosol. MNXR97134_c, encoded by Soil531|Soil531.peg.1893 or Soil531|Soil531.peg.5123 or Soil531|Soil531.peg.5902.
- H2O + Pyruvate + ATP → 2 H+ + AMP + Phosphoenolpyruvate + Phosphate in the cytosol. MNXR103140_c, encoded by Soil531|Soil531.peg.2389.
- Dihydroxyacetone + Phosphoenolpyruvate → Pyruvate + Dihydroxyacetone phosphate in the cytosol. MNXR97364_c, no gene assigned.
- H+ + D-Alanine + H2O + FAD ⇌ Ammonium + Pyruvate + FADH2 in the cytosol. MNXR97073_c, encoded by Soil531|Soil531.peg.5916.
- L-Lactate + 2 Cytochrome c3 plus ⇌ 2 H+ + Pyruvate + 2 Cytochrome c2 plus in the cytosol. MNXR138959_c, encoded by Soil531|Soil531.peg.2167.
- Ammonium + Chorismate ⇌ H+ + Anthranilate + H2O + Pyruvate in the cytosol. MNXR95844_c, encoded by Soil531|Soil531.peg.19 and Soil531|Soil531.peg.19.
- H2O + Pyruvate + Ubiquinone-8 → CO2 + Ubiquinol-8 + Acetate in the cytosol. MNXR103067_c, encoded by (Soil531|Soil531.peg.4174 and Soil531|Soil531.peg.4836) or Soil531|Soil531.peg.4173 or (Soil531|Soil531.peg.1997 and Soil531|Soil531.peg.4172).
- O-Acetyl-L-serine + L-Homocysteine ⇌ H+ + Acetate + L-Cystathionine in the cytosol. MNXR139782_c, encoded by Soil531|Soil531.peg.5337.
- Acetate + ATP ⇌ Diphosphate + acetyl AMP in the cytosol. MNXR105307_c, encoded by Soil531|Soil531.peg.4664 or Soil531|Soil531.peg.2494.
- CoA + acetyl AMP ⇌ AMP + Acetyl-CoA in the cytosol. MNXR105304_c, encoded by Soil531|Soil531.peg.5588.
- Acetyl-CoA + Carboxybiotin carboxyl carrier protein → Malonyl-CoA + Holo carboxylase in the cytosol. MNXR95220_c, encoded by Soil531|Soil531.peg.5760 or Soil531|Soil531.peg.4900 or Soil531|Soil531.peg.3917 or Soil531|Soil531.peg.5813 or Soil531|Soil531.peg.3466 or Soil531|Soil531.peg.2541 or Soil531|Soil531.peg.414 or Soil531|Soil531.peg.4927.
- H+ + Malonyl-CoA → CO2 + Acetyl-CoA in the cytosol. MNXR101412_c, encoded by Soil531|Soil531.peg.4094.
- H2O + Acetyl-CoA → H+ + CoA + Acetate in the cytosol. MNXR95363_c, encoded by Soil531|Soil531.peg.638.
- O Acetyl L homoserine C6H11NO4 + L-selenocysteine ⇌ Acetate + L-selenocystathionine in the cytosol. MNXR95265_c, encoded by Soil531|Soil531.peg.4712 or Soil531|Soil531.peg.2659 or Soil531|Soil531.peg.4713 or Soil531|Soil531.peg.4824.
- H2O + L-selenocystathionine ⇌ Ammonium + Pyruvate + seleno-L-homocysteine in the cytosol. MNXR104316_c, encoded by Soil531|Soil531.peg.572.
- H+ + Pyruvate ⇌ CO2 + Acetaldehyde in the cytosol. MNXR103379_c, encoded by Soil531|Soil531.peg.2615.
- H+ + Pyruvate + Acetaldehyde → ACTN + CO2 in the cytosol. MNXR123129_c, encoded by Soil531|Soil531.peg.4826.
- BDOH + NAD+ ⇌ H+ + NADH + ACTN in the cytosol. MNXR134334_c, encoded by Soil531|Soil531.peg.3990 or Soil531|Soil531.peg.5204 or (Soil531|Soil531.peg.193 and Soil531|Soil531.peg.3991) or Soil531|Soil531.peg.3864.
- CoA + ACTN + NAD+ → H+ + NADH + Acetyl-CoA + Acetaldehyde in the cytosol. MNXR112943_c, encoded by Soil531|Soil531.peg.2932.
- Acetyl-CoA + Acyl carrier protein → CoA + Acetyl-ACP in the cytosol. MNXR95376_c, encoded by Soil531|Soil531.peg.2605 or Soil531|Soil531.peg.1408 or Soil531|Soil531.peg.430 or Soil531|Soil531.peg.1013 or Soil531|Soil531.peg.439.
- H+ + Acetyl-ACP + Malonyl-[acyl-carrier protein] → Acetoacetyl-ACP + CO2 + Acyl carrier protein in the cytosol. MNXR100912_c, encoded by Soil531|Soil531.peg.3864.
- 11 H+ + Acetoacetyl-ACP + 3 Malonyl-[acyl-carrier protein] + 8 NADPH → 3 CO2 + 4 H2O + 8 NADP+ + 3 Acyl carrier protein + Decanoyl-ACP (n-C10:0ACP) in the cytosol. MNXR96373_c, encoded by Soil531|Soil531.peg.4527 or (Soil531|Soil531.peg.3864 and Soil531|Soil531.peg.4527).
- 3 H+ + Malonyl-[acyl-carrier protein] + 2 NADPH + Decanoyl-ACP (n-C10:0ACP) → CO2 + H2O + 2 NADP+ + Dodecanoyl-ACP (n-C12:0ACP) + Acyl carrier protein in the cytosol. MNXR99388_c, encoded by (Soil531|Soil531.peg.2007 and Soil531|Soil531.peg.3931 and Soil531|Soil531.peg.4106) or (Soil531|Soil531.peg.2007 and Soil531|Soil531.peg.4106 and Soil531|Soil531.peg.4604).
- H+ + Dodecanoyl-ACP (n-C12:0ACP) + Phosphate → Dodecanoly-phosphate (n-C12:0) + Acyl carrier protein in the cytosol. MNXR95395_c, encoded by Soil531|Soil531.peg.2288.
- Dodecanoly-phosphate (n-C12:0) + Glycerol 3-phosphate → H+ + 1-dodecanoyl-sn-glycerol 3-phosphate + Phosphate in the cytosol. MNXR95869_c, encoded by Soil531|Soil531.peg.869.
- 1-dodecanoyl-sn-glycerol 3-phosphate + Dodecanoyl-ACP (n-C12:0ACP) → 1,2-didodecanoyl-sn-glycerol 3-phosphate + Acyl carrier protein in the cytosol. MNXR95558_c, no gene assigned.
- H+ + CTP + 1,2-didodecanoyl-sn-glycerol 3-phosphate → Diphosphate + CDP-1,2-didodecanoylglycerol in the cytosol. MNXR97154_c, encoded by Soil531|Soil531.peg.2846.
- CDP-1,2-didodecanoylglycerol + Glycerol 3-phosphate → H+ + CMP + Phosphatidylglycerophosphate (didodecanoyl, n-C12:0) in the cytosol. MNXR102589_c, no gene assigned.
- CDP-1,2-didodecanoylglycerol + L-Serine → H+ + CMP + Phosphatidylserine (didodecanoyl, n-C12:0) in the cytosol. MNXR103266_c, encoded by Soil531|Soil531.peg.2654 or Soil531|Soil531.peg.664.
- H+ + Phosphatidylserine (didodecanoyl, n-C12:0) → CO2 + Phosphatidylethanolamine (didodecanoyl, n-C12:0) in the cytosol. MNXR103229_c, no gene assigned.
- Dodecanoate (n-C12:0) + ATP + Acyl carrier protein → Diphosphate + AMP + Dodecanoyl-ACP (n-C12:0ACP) in the cytosol. MNXR95146_c, encoded by Soil531|Soil531.peg.2288.
- 3 H+ + Malonyl-[acyl-carrier protein] + 2 NADPH + Dodecanoyl-ACP (n-C12:0ACP) → CO2 + H2O + 2 NADP+ + Myristoyl-ACP (n-C14:0ACP) + Acyl carrier protein in the cytosol. MNXR99392_c, encoded by (Soil531|Soil531.peg.2007 and Soil531|Soil531.peg.3931 and Soil531|Soil531.peg.4106) or (Soil531|Soil531.peg.2007 and Soil531|Soil531.peg.4106 and Soil531|Soil531.peg.4604).
- 3 H+ + Malonyl-[acyl-carrier protein] + 2 NADPH + Myristoyl-ACP (n-C14:0ACP) → CO2 + H2O + Palmitoyl-ACP (n-C16:0ACP) + 2 NADP+ + Acyl carrier protein in the cytosol. MNXR99398_c, encoded by (Soil531|Soil531.peg.2007 and Soil531|Soil531.peg.3931 and Soil531|Soil531.peg.4106) or (Soil531|Soil531.peg.2007 and Soil531|Soil531.peg.4106 and Soil531|Soil531.peg.4604).
- 3 H+ + Malonyl-[acyl-carrier protein] + Palmitoyl-ACP (n-C16:0ACP) + 2 NADPH → CO2 + H2O + Octadecanoyl-ACP (n-C18:0ACP) + 2 NADP+ + Acyl carrier protein in the cytosol. MNXR99404_c, encoded by (Soil531|Soil531.peg.2007 and Soil531|Soil531.peg.3931 and Soil531|Soil531.peg.4106) or (Soil531|Soil531.peg.2007 and Soil531|Soil531.peg.4106 and Soil531|Soil531.peg.4604).
- Decanoate (n-C10:0) + ATP + Acyl carrier protein → Diphosphate + AMP + Decanoyl-ACP (n-C10:0ACP) in the cytosol. MNXR95147_c, encoded by Soil531|Soil531.peg.2288.
- ATP + Octanoate (n-C8:0) + Acyl carrier protein → Diphosphate + AMP + Octanoyl-ACP (n-C8:0ACP) in the cytosol. MNXR95148_c, encoded by Soil531|Soil531.peg.222 or Soil531|Soil531.peg.3177.
- H2O + Acyl carrier protein → H+ + Apoprotein + Pantetheine 4'-phosphate in the cytosol. MNXR138014_c, encoded by Soil531|Soil531.peg.530.
- CoA + Apoprotein → H+ + Adenosine 3',5'-bisphosphate + Acyl carrier protein in the cytosol. MNXR95403_c, encoded by Soil531|Soil531.peg.2875 or (Soil531|Soil531.peg.2875 and Soil531|Soil531.peg.535).
- H2O + Adenosine 3',5'-bisphosphate → AMP + Phosphate in the cytosol. MNXR96321_c, no gene assigned.
- CoA + Myristoyl ACP ⇌ Tetradecanoyl-CoA (n-C14:0CoA) + Acyl carrier protein in the cytosol. MNXR123649_c, encoded by Soil531|Soil531.peg.1056 or Soil531|Soil531.peg.4981 or Soil531|Soil531.peg.3397.
- Tetradecanoyl-CoA (n-C14:0CoA) + Glycerol 3-phosphate → CoA + 1-tetradecanoyl-sn-glycerol 3-phosphate in the cytosol. MNXR126823_c, encoded by Soil531|Soil531.peg.5454.
- H+ + 1-tetradecanoyl-sn-glycerol 3-phosphate + Myristoyl ACP → 1,2-ditetradecanoyl-sn-glycerol 3-phosphate + Acyl carrier protein in the cytosol. MNXR120588_c, encoded by Soil531|Soil531.peg.2228.
- H+ + CoA + hexadecanoyl acp ⇌ Palmitoyl-CoA (n-C16:0CoA) + Acyl carrier protein in the cytosol. MNXR114020_c, encoded by Soil531|Soil531.peg.596 or Soil531|Soil531.peg.2413 or Soil531|Soil531.peg.5205.
- H2O + Palmitoyl-CoA (n-C16:0CoA) → H+ + Hexadecanoate (n-C16:0) + CoA in the cytosol. MNXR99131_c, encoded by Soil531|Soil531.peg.4122.
- H2O + 1-hexadecanoyl-sn-glycerol 3-phosphate ⇌ 2 H+ + Hexadecanoate (n-C16:0) + Glycerol 3-phosphate in the cytosol. MNXR101144_c, encoded by Soil531|Soil531.peg.5916.
- Tetradecanoyl-phosphate (n-C14:1) + Glycerol 3-phosphate → H+ + Phosphate + 1-tetradec-7-enoyl-sn-glycerol 3-phosphate in the cytosol. MNXR95871_c, encoded by Soil531|Soil531.peg.869.
- Cis-tetradec-7-enoyl-[acyl-carrier protein] (n-C14:1) + 1-tetradec-7-enoyl-sn-glycerol 3-phosphate → 1,2-ditetradec-7-enoyl-sn-glycerol 3-phosphate + Acyl carrier protein in the cytosol. MNXR95560_c, encoded by Soil531|Soil531.peg.2413.
- H+ + CTP + 1,2-ditetradec-7-enoyl-sn-glycerol 3-phosphate → Diphosphate + CDP-1,2-ditetradec-7-enoylglycerol in the cytosol. MNXR97156_c, encoded by Soil531|Soil531.peg.2846.
- CDP-1,2-ditetradec-7-enoylglycerol + Glycerol 3-phosphate → H+ + CMP + Phosphatidylglycerophosphate (ditetradec-7-enoyl, n-C14:1) in the cytosol. MNXR102591_c, no gene assigned.
- CDP-1,2-ditetradec-7-enoylglycerol + L-Serine → H+ + CMP + Phosphatidylserine (ditetradec-7-enoyl, n-C14:1) in the cytosol. MNXR103268_c, encoded by Soil531|Soil531.peg.2654 or Soil531|Soil531.peg.664.
- H+ + Phosphatidylserine (ditetradec-7-enoyl, n-C14:1) → CO2 + Phosphatidylethanolamine (ditetradec-7-enoyl, n-C14:1) in the cytosol. MNXR103231_c, no gene assigned.
- Malonyl-CoA + Acyl carrier protein → CoA + Malonyl-[acyl-carrier protein] in the cytosol. MNXR101421_c, encoded by Soil531|Soil531.peg.1514.
- H+ + Malonyl-[acyl-carrier protein] + Cis-dec-3-enoyl-[acyl-carrier protein] (n-C10:1) → CO2 + 3-oxo-cis-dodec-5-enoyl-[acyl-carrier protein] + Acyl carrier protein in the cytosol. MNXR94956_c, encoded by Soil531|Soil531.peg.3864.
- H+ + NADPH + 3-oxo-cis-dodec-5-enoyl-[acyl-carrier protein] → NADP+ + (R)-3-hydroxy-cis-dodec-5-enoyl-[acyl-carrier protein] in the cytosol. MNXR94943_c, encoded by Soil531|Soil531.peg.2193 or Soil531|Soil531.peg.431 or Soil531|Soil531.peg.4527 or Soil531|Soil531.peg.4951.
- (R)-3-hydroxy-cis-dodec-5-enoyl-[acyl-carrier protein] → H2O + Trans-3-cis-5-dodecenoyl-[acyl-carrier protein] in the cytosol. MNXR94878_c, no gene assigned.
- H+ + NADH + Trans-3-cis-5-dodecenoyl-[acyl-carrier protein] → Cis-dodec-5-enoyl-[acyl-carrier protein] (n-C12:1) + NAD+ in the cytosol. MNXR97849_c, encoded by Soil531|Soil531.peg.2007.
- H+ + Cis-dodec-5-enoyl-[acyl-carrier protein] (n-C12:1) + Malonyl-[acyl-carrier protein] → CO2 + 3-oxo-cis-myristol-7-eoyl-[acyl-carrier protein] + Acyl carrier protein in the cytosol. MNXR94958_c, encoded by Soil531|Soil531.peg.3864.
- H+ + NADPH + 3-oxo-cis-myristol-7-eoyl-[acyl-carrier protein] → NADP+ + (R)-3-hydroxy-cis-myristol-7-eoyl-[acyl-carrier protein] in the cytosol. MNXR94945_c, encoded by Soil531|Soil531.peg.2193 or Soil531|Soil531.peg.431 or Soil531|Soil531.peg.4527 or Soil531|Soil531.peg.4951.
- (R)-3-hydroxy-cis-myristol-7-eoyl-[acyl-carrier protein] → H2O + Trans-3-cis-7-myristoleoyl-[acyl-carrier protein] in the cytosol. MNXR94880_c, no gene assigned.
- H+ + NADH + Trans-3-cis-7-myristoleoyl-[acyl-carrier protein] → Cis-tetradec-7-enoyl-[acyl-carrier protein] (n-C14:1) + NAD+ in the cytosol. MNXR97853_c, encoded by Soil531|Soil531.peg.2007.
- H+ + Cis-tetradec-7-enoyl-[acyl-carrier protein] (n-C14:1) + Phosphate → Tetradecanoyl-phosphate (n-C14:1) + Acyl carrier protein in the cytosol. MNXR95397_c, encoded by Soil531|Soil531.peg.2288.
- Stearoyl acyl carrier protein + Glycerol 3-phosphate ⇌ 1-octadecanoyl-sn-glycerol 3-phosphate + Acyl carrier protein in the cytosol. MNXR119782_c, encoded by Soil531|Soil531.peg.596 or Soil531|Soil531.peg.2413.
- H+ + Malonyl-[acyl-carrier protein] + hexadecanoyl acp ⇌ a 3-oxooctadecanoyl-[acp] + CO2 + Acyl carrier protein in the cytosol. MNXR111351_c, encoded by Soil531|Soil531.peg.572 or Soil531|Soil531.peg.432 or Soil531|Soil531.peg.2798.
- H+ + a 3-oxooctadecanoyl-[acp] + NADPH → a (3R)-3-hydroxyoctadecanoyl-[acp] + NADP+ in the cytosol. MNXR122911_c, encoded by Soil531|Soil531.peg.572 or Soil531|Soil531.peg.432 or Soil531|Soil531.peg.528 or Soil531|Soil531.peg.2798.
- a (3R)-3-hydroxyoctadecanoyl-[acp] → H2O + Trans-octadec-2-enoyl-[acyl-carrier protein] in the cytosol. MNXR122912_c, encoded by Soil531|Soil531.peg.1429.
- H+ + NADH + Trans-octadec-2-enoyl-[acyl-carrier protein] → Stearoyl acyl carrier protein + NAD+ in the cytosol. MNXR111353_c, encoded by Soil531|Soil531.peg.572 or Soil531|Soil531.peg.432 or Soil531|Soil531.peg.2798 or Soil531|Soil531.peg.532.
- NADP+ + Stearoyl acyl carrier protein ⇌ H+ + Trans-octadec-2-enoyl-[acyl-carrier protein] + NADPH in the cytosol. MNXR123641_c, encoded by Soil531|Soil531.peg.572 or Soil531|Soil531.peg.432 or Soil531|Soil531.peg.2798.
- CoA + Stearoyl acyl carrier protein ⇌ Stearoyl-CoA (n-C18:0CoA) + Acyl carrier protein in the cytosol. MNXR123642_c, encoded by Soil531|Soil531.peg.2691.
- H2O + Stearoyl-CoA (n-C18:0CoA) → H+ + CoA + Octadecanoate (n-C18:0) in the cytosol. MNXR99133_c, no gene assigned.
- H2O + 2-Acyl-sn-glycero-3-phosphoethanolamine (n-C18:0) ⇌ H+ + Octadecanoate (n-C18:0) + Glycerophosphoethanolamine in the cytosol. MNXR142329_c, encoded by Soil531|Soil531.peg.4336 or Soil531|Soil531.peg.4956 or Soil531|Soil531.peg.3257.
- CoA + Octadecanoate (n-C18:0) + ATP → Diphosphate + AMP + Stearoyl-CoA (n-C18:0CoA) in the cytosol. MNXR99164_c, encoded by Soil531|Soil531.peg.572 or Soil531|Soil531.peg.432 or Soil531|Soil531.peg.2798 or Soil531|Soil531.peg.532.
- Stearoyl-CoA (n-C18:0CoA) + Glycerol 3-phosphate → CoA + 1-octadecanoyl-sn-glycerol 3-phosphate in the cytosol. MNXR127022_c, encoded by Soil531|Soil531.peg.3737.
- H2O + Glycerophosphoethanolamine → H+ + Ethanolamine + Glycerol 3-phosphate in the cytosol. MNXR141883_c, encoded by Soil531|Soil531.peg.4473 or (Soil531|Soil531.peg.2764 and Soil531|Soil531.peg.2763) or Soil531|Soil531.peg.4099 or (Soil531|Soil531.peg.4640 and Soil531|Soil531.peg.4641).
- Ethanolamine → Ammonium + Acetaldehyde in the cytosol. MNXR97968_c, encoded by Soil531|Soil531.peg.1757 or Soil531|Soil531.peg.613.
- Ubiquinol + Acetaldehyde → Ubiquinone + Ethanol in the cytosol. MNXR112902_c, encoded by Soil531|Soil531.peg.1212.
- H2O + NADP+ + Acetaldehyde → 2 H+ + Acetate + NADPH in the cytosol. MNXR95750_c, encoded by Soil531|Soil531.peg.2384 or Soil531|Soil531.peg.1085.
- Glycerol 3-phosphate + Dodecanoyl-ACP (n-C12:0ACP) → 1-dodecanoyl-sn-glycerol 3-phosphate + Acyl carrier protein in the cytosol. MNXR99854_c, encoded by Soil531|Soil531.peg.2288 or Soil531|Soil531.peg.2291.
- H2O + 1-dodecanoyl-sn-glycerol 3-phosphate ⇌ H+ + ddca + Glycerol 3-phosphate in the cytosol. MNXR135842_c, encoded by Soil531|Soil531.peg.5205 or Soil531|Soil531.peg.2413 or Soil531|Soil531.peg.596.
- CoA + ATP + ddca → Diphosphate + AMP + Dodecanoyl-CoA (n-C12:0CoA) in the cytosol. MNXR120051_c, encoded by Soil531|Soil531.peg.572 or Soil531|Soil531.peg.432 or Soil531|Soil531.peg.2798 or Soil531|Soil531.peg.532.
- FAD + Dodecanoyl-CoA (n-C12:0CoA) → FADH2 + Trans-Dodec-2-enoyl-CoA in the cytosol. MNXR95299_c, encoded by Soil531|Soil531.peg.1408.
- Dodecanoyl CoA n C120CoA C33H54N7O17P3S + NAD+ ⇌ H+ + NADH + Trans-Dodec-2-enoyl-CoA in the cytosol. MNXR95314_c, encoded by Soil531|Soil531.peg.1408.
- (S)-3-Hydroxydodecanoyl-CoA ⇌ H2O + Trans-Dodec-2-enoyl-CoA in the cytosol. MNXR97890_c, encoded by Soil531|Soil531.peg.435 or Soil531|Soil531.peg.441.
- H+ + Dodecanoyl-CoA (n-C12:0CoA) + an oxidized electron-transfer flavoprotein → Trans-Dodec-2-enoyl-CoA + a reduced electron-transfer flavoprotein in the cytosol. MNXR118590_c, encoded by Soil531|Soil531.peg.2796 or Soil531|Soil531.peg.435.
- Glycerol 3-phosphate + Myristoyl-ACP (n-C14:0ACP) → 1-tetradecanoyl-sn-glycerol 3-phosphate + Acyl carrier protein in the cytosol. MNXR99855_c, encoded by Soil531|Soil531.peg.2288.
- H+ + Tetradecanoyl-CoA (n-C14:0CoA) + 1-tetradecanoyl-sn-glycerol 3-phosphate → CoA + 1,2-ditetradecanoyl-sn-glycerol 3-phosphate in the cytosol. MNXR120587_c, encoded by Soil531|Soil531.peg.3450.
- H2O + 1-tetradecanoyl-sn-glycerol 3-phosphate ⇌ H+ + Myristic acid + Glycerol 3-phosphate in the cytosol. MNXR135843_c, encoded by Soil531|Soil531.peg.1668.
- CoA + ATP + Myristic acid → H+ + Diphosphate + AMP + Tetradecanoyl-CoA (n-C14:0CoA) in the cytosol. MNXR126663_c, encoded by Soil531|Soil531.peg.3126.
- Cis-tetradec-7-enoyl-[acyl-carrier protein] (n-C14:1) + Glycerol 3-phosphate → 1-tetradec-7-enoyl-sn-glycerol 3-phosphate + Acyl carrier protein in the cytosol. MNXR99856_c, encoded by Soil531|Soil531.peg.2288 or Soil531|Soil531.peg.2291 or Soil531|Soil531.peg.869.
- Acetyl-CoA + 7 Malonyl-CoA + Acyl carrier protein ⇌ 7 CoA + 7 CO2 + 3,5,7,9,11,13,15-Heptaoxo-hexadecanoyl-[acp] in the cytosol. MNXR110413_c, encoded by Soil531|Soil531.peg.3991 or Soil531|Soil531.peg.3864.
- 8 Malonyl-CoA + Acyl carrier protein ⇌ 8 CoA + 8 CO2 + 3,5,7,9,11,13,15-Heptaoxo-hexadecanoyl-[acp] in the cytosol. MNXR112693_c, encoded by Soil531|Soil531.peg.3991 or Soil531|Soil531.peg.3864.
- Phosphate + 2 an acyl-[acyl-carrier protein] ⇌ 2 an acyl phosphate + Acyl carrier protein in the cytosol. R12240_c, encoded by Soil531|Soil531.peg.2346.
- an acyl phosphate + H2O ⇌ H+ + 2 a fatty acid + Phosphate in the cytosol. MNXR106571_c, encoded by Soil531|Soil531.peg.2092 or Soil531|Soil531.peg.2463.
- ATP + 4 a fatty acid → 2 an acyl phosphate + ADP in the cytosol. RXN-19807_c, encoded by Soil531|Soil531.peg.5156 or Soil531|Soil531.peg.5157.
- Phosphate + 2 an acyl-[acyl-carrier protein] ⇌ 3 Acetoacetyl-ACP + 2 an acyl phosphate in the cytosol. MNXR122884_c, encoded by Soil531|Soil531.peg.243.
- 14 H+ + Acetoacetyl-ACP + 4 Malonyl-[acyl-carrier protein] + 10 NADPH → 4 CO2 + 5 H2O + 10 NADP+ + Dodecanoyl-ACP (n-C12:0ACP) + 4 Acyl carrier protein in the cytosol. MNXR96378_c, encoded by Soil531|Soil531.peg.4527 or (Soil531|Soil531.peg.3864 and Soil531|Soil531.peg.4527).
- 2 H+ + Malonyl-[acyl-carrier protein] + NADPH + Dodecanoyl-ACP (n-C12:0ACP) → CO2 + Cis-tetradec-7-enoyl-[acyl-carrier protein] (n-C14:1) + H2O + NADP+ + Acyl carrier protein in the cytosol. MNXR99417_c, encoded by (Soil531|Soil531.peg.2007 and Soil531|Soil531.peg.3931 and Soil531|Soil531.peg.4106) or (Soil531|Soil531.peg.2007 and Soil531|Soil531.peg.4106 and Soil531|Soil531.peg.4604).
- 2 H+ + Malonyl-[acyl-carrier protein] + NADPH + Dodecanoyl-ACP (n-C12:0ACP) → CO2 + NADP+ + (R)-3-Hydroxytetradecanoyl-[acyl-carrier protein] + Acyl carrier protein in the cytosol. MNXR100914_c, encoded by Soil531|Soil531.peg.3864 or (Soil531|Soil531.peg.1429 and Soil531|Soil531.peg.2289 and Soil531|Soil531.peg.2290 and Soil531|Soil531.peg.3990 and Soil531|Soil531.peg.3991) or (Soil531|Soil531.peg.2289 and Soil531|Soil531.peg.2290 and Soil531|Soil531.peg.3282 and Soil531|Soil531.peg.3991 and Soil531|Soil531.peg.5204 and Soil531|Soil531.peg.5916).
- 17 H+ + Acetoacetyl-ACP + 5 Malonyl-[acyl-carrier protein] + 12 NADPH → 5 CO2 + 6 H2O + 12 NADP+ + Myristoyl-ACP (n-C14:0ACP) + 5 Acyl carrier protein in the cytosol. MNXR96380_c, encoded by Soil531|Soil531.peg.4527.
- 2 H+ + Malonyl-[acyl-carrier protein] + NADPH + Myristoyl-ACP (n-C14:0ACP) → CO2 + H2O + NADP+ + Cis-hexadec-9-enoyl-[acyl-carrier protein] (n-C16:1) + Acyl carrier protein in the cytosol. MNXR99418_c, encoded by (Soil531|Soil531.peg.2007 and Soil531|Soil531.peg.3931 and Soil531|Soil531.peg.4106) or (Soil531|Soil531.peg.2007 and Soil531|Soil531.peg.4106 and Soil531|Soil531.peg.4604).
- Glycerol 3-phosphate + Cis-hexadec-9-enoyl-[acyl-carrier protein] (n-C16:1) → 1-hexadec-9-enoyl-sn-glycerol 3-phosphate + Acyl carrier protein in the cytosol. MNXR99859_c, encoded by Soil531|Soil531.peg.2288 or Soil531|Soil531.peg.2291 or Soil531|Soil531.peg.869.
- 2 H+ + Malonyl-[acyl-carrier protein] + NADPH + Myristoyl-ACP (n-C14:0ACP) → CO2 + R-3-hydroxypalmitoyl-[acyl-carrier protein] + NADP+ + Acyl carrier protein in the cytosol. MNXR100926_c, encoded by (Soil531|Soil531.peg.2007 and Soil531|Soil531.peg.3931 and Soil531|Soil531.peg.4106) or (Soil531|Soil531.peg.2007 and Soil531|Soil531.peg.4106 and Soil531|Soil531.peg.4604).
- 16 H+ + Acetoacetyl-ACP + 5 Malonyl-[acyl-carrier protein] + 11 NADPH → 5 CO2 + Cis-tetradec-7-enoyl-[acyl-carrier protein] (n-C14:1) + 6 H2O + 11 NADP+ + 5 Acyl carrier protein in the cytosol. MNXR96381_c, encoded by Soil531|Soil531.peg.4527 or (Soil531|Soil531.peg.3864 and Soil531|Soil531.peg.4527).
- 20 H+ + Acetoacetyl-ACP + 6 Malonyl-[acyl-carrier protein] + 14 NADPH → 6 CO2 + 7 H2O + Palmitoyl-ACP (n-C16:0ACP) + 14 NADP+ + 6 Acyl carrier protein in the cytosol. MNXR96386_c, encoded by Soil531|Soil531.peg.4527.
- 2 H+ + Malonyl-[acyl-carrier protein] + Palmitoyl-ACP (n-C16:0ACP) + NADPH → CO2 + H2O + NADP+ + Cis-octadec-11-enoyl-[acyl-carrier protein] (n-C18:1) + Acyl carrier protein in the cytosol. MNXR99419_c, encoded by (Soil531|Soil531.peg.2007 and Soil531|Soil531.peg.3931 and Soil531|Soil531.peg.4106) or (Soil531|Soil531.peg.2007 and Soil531|Soil531.peg.4106 and Soil531|Soil531.peg.4604).
- Palmitoyl-ACP (n-C16:0ACP) + Glycerol 3-phosphate → 1-hexadecanoyl-sn-glycerol 3-phosphate + Acyl carrier protein in the cytosol. MNXR99857_c, encoded by Soil531|Soil531.peg.2288 or Soil531|Soil531.peg.2291 or Soil531|Soil531.peg.869.
- Palmitoyl-CoA (n-C16:0CoA) + 1-hexadecanoyl-sn-glycerol 3-phosphate → CoA + 1,2-dihexadecanoyl-sn-glycerol 3-phosphate in the cytosol. MNXR136208_c, encoded by Soil531|Soil531.peg.2615.
- 2 H+ + Malonyl-[acyl-carrier protein] + Palmitoyl-ACP (n-C16:0ACP) + NADPH → CO2 + NADP+ + (R)-3-Hydroxyoctadecanoyl-[acyl-carrier protein] + Acyl carrier protein in the cytosol. MNXR100927_c, no gene assigned.
- H+ + 2 a 3-oxooctadecanoyl-[acp] + NADPH ⇌ NADP+ + (R)-3-Hydroxyoctadecanoyl-[acyl-carrier protein] in the cytosol. MNXR111352_c, encoded by Soil531|Soil531.peg.3442.
- 19 H+ + Acetoacetyl-ACP + 6 Malonyl-[acyl-carrier protein] + 13 NADPH → 6 CO2 + 7 H2O + 13 NADP+ + Cis-hexadec-9-enoyl-[acyl-carrier protein] (n-C16:1) + 6 Acyl carrier protein in the cytosol. MNXR96391_c, encoded by Soil531|Soil531.peg.3864 and Soil531|Soil531.peg.4527.
- 22 H+ + Acetoacetyl-ACP + 7 Malonyl-[acyl-carrier protein] + 15 NADPH → 7 CO2 + 8 H2O + 15 NADP+ + Cis-octadec-11-enoyl-[acyl-carrier protein] (n-C18:1) + 7 Acyl carrier protein in the cytosol. MNXR96398_c, encoded by Soil531|Soil531.peg.2315.
- NADP+ + R 3 Hydroxybutanoyl acyl carrier protein ⇌ Acetoacetyl-ACP + NADPH in the cytosol. MNXR94951_c, encoded by Soil531|Soil531.peg.3991 or (Soil531|Soil531.peg.3864 and Soil531|Soil531.peg.3990) or Soil531|Soil531.peg.5204 or Soil531|Soil531.peg.193.
- Menaquinone 7 C46H64O2 + Glycerol 3-phosphate → Menaquinol 7 C46H66O2 + Dihydroxyacetone phosphate in the cytosol. MNXR99879_c, encoded by Soil531|Soil531.peg.3751 or (Soil531|Soil531.peg.3749 and Soil531|Soil531.peg.3751) or (Soil531|Soil531.peg.3749 and Soil531|Soil531.peg.3751 and Soil531|Soil531.peg.4738).
- H2O + Dihydroxyacetone phosphate → Dihydroxyacetone + Phosphate in the cytosol. MNXR95764_c, encoded by Soil531|Soil531.peg.1094.
- ATP + Dihydroxyacetone → H+ + ADP + Dihydroxyacetone phosphate in the cytosol. MNXR97361_c, encoded by Soil531|Soil531.peg.3684 and Soil531|Soil531.peg.5128.
- D-Fructose 1-phosphate ⇌ D-Glyceraldehyde + Dihydroxyacetone phosphate in the cytosol. MNXR99460_c, no gene assigned.
- H+ + NADH + D-Glyceraldehyde ⇌ NAD+ + Glycerol in the cytosol. MNXR95709_c, encoded by Soil531|Soil531.peg.1927 or Soil531|Soil531.peg.4343.
- NAD+ + Glycerol → H+ + NADH + Dihydroxyacetone in the cytosol. MNXR100326_c, encoded by Soil531|Soil531.peg.843.
- 2 β-D-fructofuranose 6-phosphate ⇌ Dihydroxyacetone + Glyceraldehyde 3-phosphate in the cytosol. MNXR99075_c, encoded by Soil531|Soil531.peg.4142.
- Dihydroxyacetone phosphate ⇌ Glyceraldehyde 3-phosphate in the cytosol. MNXR104918_c, encoded by Soil531|Soil531.peg.2793 or Soil531|Soil531.peg.2892 or Soil531|Soil531.peg.3359 or Soil531|Soil531.peg.3461 or Soil531|Soil531.peg.4387 or Soil531|Soil531.peg.4823 or Soil531|Soil531.peg.5252 or Soil531|Soil531.peg.54 or Soil531|Soil531.peg.5619 or Soil531|Soil531.peg.850.
- C'-(3-Indolyl)-glycerol 3-phosphate ⇌ indol + Glyceraldehyde 3-phosphate in the cytosol. MNXR99889_c, encoded by Soil531|Soil531.peg.2920 or Soil531|Soil531.peg.588 or Soil531|Soil531.peg.5479 or Soil531|Soil531.peg.4901.
- indol + L-Serine → H2O + L-Tryptophan in the cytosol. MNXR104946_c, encoded by Soil531|Soil531.peg.5785.
- O2 + L-Tryptophan → N Formylkynurenine in the cytosol. MNXR140843_c, encoded by Soil531|Soil531.peg.2189.
- H2O + N Formylkynurenine → H+ + L Kynurenine + Formate in the cytosol. MNXR140022_c, encoded by Soil531|Soil531.peg.470.
- H2O + L Kynurenine → H+ + Anthranilate + L-Alanine in the cytosol. MNXR100946_c, encoded by Soil531|Soil531.peg.3003.
- ATP + L-Alanine + UDP-N-acetyl-α-D-muramate → H+ + UDP-N-acetyl-α-D-muramoyl-L-alanine + ADP + Phosphate in the cytosol. MNXR141024_c, encoded by Soil531|Soil531.peg.2346.
- UDP-N-acetyl-α-D-muramoyl-L-alanine + ATP + D-Glutamate → H+ + ADP + Phosphate + UDP-N-acetyl-α-D-muramoyl-L-alanyl-D-glutamate in the cytosol. MNXR105038_c, encoded by Soil531|Soil531.peg.220 or Soil531|Soil531.peg.2348.
- ATP + Meso-2,6-Diaminoheptanedioate + UDP-N-acetyl-α-D-muramoyl-L-alanyl-D-glutamate → H+ + UDP-N-acetylmuramoyl-L-alanyl-D-gamma-glutamyl-meso-2,6-diaminopimelate + ADP + Phosphate in the cytosol. MNXR107722_c, encoded by Soil531|Soil531.peg.2396.
- Putrescine + Pyruvate ⇌ 2 L-Alanine + 4-Aminobutanal in the cytosol. MNXR111941_c, encoded by Soil531|Soil531.peg.3747.
- Pyruvate + Taurine ⇌ 2 L-Alanine + sulfoacetaldehyde in the cytosol. MNXR109738_c, encoded by Soil531|Soil531.peg.4808.
- Malonate semialdehyde + 2 L-Alanine ⇌ Beta-Alanine + Pyruvate in the cytosol. MNXR95865_c, encoded by Soil531|Soil531.peg.4664.
- Beta-Alanine + ATP + (R)-Pantoate → H+ + Diphosphate + AMP + (R)-Pantothenate in the cytosol. MNXR102345_c, no gene assigned.
- ATP + (R)-Pantothenate → H+ + D-4'-Phosphopantothenate + ADP in the cytosol. MNXR103050_c, encoded by Soil531|Soil531.peg.4221.
- D-4'-Phosphopantothenate + L-Cysteine + CTP → H+ + CDP + N-((R)-4-Phosphopantothenoyl)-L-cysteine + Phosphate in the cytosol. MNXR103118_c, encoded by Soil531|Soil531.peg.1086 or Soil531|Soil531.peg.2385.
- ATP + CMP ⇌ CDP + ADP in the cytosol. MNXR97047_c, encoded by Soil531|Soil531.peg.4767.
- CDP + Reduced thioredoxin → Oxidized thioredoxin + H2O + DCDP in the cytosol. MNXR104064_c, encoded by Soil531|Soil531.peg.2548 or Soil531|Soil531.peg.2892 or Soil531|Soil531.peg.2947 or Soil531|Soil531.peg.54 or Soil531|Soil531.peg.5619 or (Soil531|Soil531.peg.2947 and Soil531|Soil531.peg.2948).
- Cytidine + DCTP ⇌ H+ + CMP + DCDP in the cytosol. MNXR97200_c, encoded by Soil531|Soil531.peg.2741 and Soil531|Soil531.peg.2741.
- Uridine + DCTP ⇌ H+ + DCDP + UMP in the cytosol. MNXR97206_c, encoded by Soil531|Soil531.peg.638 and Soil531|Soil531.peg.638.
- ATP + DCDP → DCTP + ADP in the cytosol. MNXR101939_c, encoded by Soil531|Soil531.peg.1985.
- DCTP + NAD+ → H+ + DCDP + NADP+ in the cytosol. MNXR101886_c, encoded by Soil531|Soil531.peg.4024.
- H2O + DCDP + an oxidized NrdH glutaredoxin-like protein ⇌ CDP + a reduced NrdH glutaredoxin-like protein in the cytosol. MNXR116253_c, encoded by Soil531|Soil531.peg.2936.
- CDP + ATP → CTP + ADP in the cytosol. MNXR101936_c, encoded by Soil531|Soil531.peg.2236.
- H2O + CTP → H+ + CDP + Phosphate in the cytosol. MNXR102045_c, encoded by Soil531|Soil531.peg.2932 or Soil531|Soil531.peg.5588.
- CTP + D-Tagatose 6-phosphate ⇌ D-Tagatose 1,6-biphosphate + CDP in the cytosol. MNXR108039_c, encoded by Soil531|Soil531.peg.2058 or Soil531|Soil531.peg.4954 or Soil531|Soil531.peg.198.
- UTP + D-Tagatose 6-phosphate ⇌ D-Tagatose 1,6-biphosphate + 2 UDP in the cytosol. MNXR108040_c, encoded by Soil531|Soil531.peg.2058 or Soil531|Soil531.peg.4954 or Soil531|Soil531.peg.198.
- ITP + D-Tagatose 6-phosphate ⇌ D-Tagatose 1,6-biphosphate + IDP in the cytosol. MNXR108041_c, encoded by Soil531|Soil531.peg.2482 or Soil531|Soil531.peg.359 or Soil531|Soil531.peg.74.
- ATP + IDP → ITP + ADP in the cytosol. MNXR101941_c, spontaneous (no gene).
- Cytidine + ITP → H+ + CMP + IDP in the cytosol. MNXR100885_c, encoded by Soil531|Soil531.peg.4920.
- H2O + ITP → H+ + IDP + Phosphate in the cytosol. MNXR100892_c, encoded by Soil531|Soil531.peg.2302.
- H2O + ITP → H+ + Diphosphate + IMP in the cytosol. MNXR102056_c, encoded by Soil531|Soil531.peg.4088.
- IMP + H2O + NAD+ → H+ + NADH + Xanthosine 5'-phosphate in the cytosol. MNXR138530_c, encoded by Soil531|Soil531.peg.4473.
- H2O + ATP + L-Glutamine + Xanthosine 5'-phosphate → 2 H+ + Diphosphate + GMP + AMP + L-Glutamate in the cytosol. MNXR138486_c, encoded by Soil531|Soil531.peg.3207 or Soil531|Soil531.peg.4049.
- GMP + ATP ⇌ GDP + ADP in the cytosol. MNXR100144_c, encoded by Soil531|Soil531.peg.2312.
- GMP + H2O → Guanosine + Phosphate in the cytosol. MNXR100381_c, encoded by Soil531|Soil531.peg.2302 or Soil531|Soil531.peg.2630 or Soil531|Soil531.peg.5576.
- Guanosine + Phosphate → Guanine + Alpha-D-Ribose 1-phosphate in the cytosol. MNXR103345_c, encoded by Soil531|Soil531.peg.1127.
- Guanine + 5-Phospho-alpha-D-ribose 1-diphosphate → Diphosphate + GMP in the cytosol. MNXR100409_c, encoded by Soil531|Soil531.peg.4260.
- 2 H+ + GMP + NADPH → IMP + 2 Ammonium + NADP+ in the cytosol. MNXR100382_c, encoded by Soil531|Soil531.peg.2875 or Soil531|Soil531.peg.535.
- IMP + L-Aspartate + GTP → 2 H+ + GDP + Phosphate + Adenylosuccinate in the cytosol. MNXR140004_c, encoded by Soil531|Soil531.peg.152 or Soil531|Soil531.peg.4666.
- Adenylosuccinate ⇌ AMP + Fumarate in the cytosol. MNXR140008_c, encoded by Soil531|Soil531.peg.2668.
- N(omega)-(L-Arginino)succinate ⇌ L-Arginine + Fumarate in the cytosol. MNXR138059_c, encoded by Soil531|Soil531.peg.2854.
- H+ + L-Arginine → CO2 + Agmatine in the cytosol. MNXR95940_c, encoded by Soil531|Soil531.peg.368.
- H2O + Agmatine → Urea + Putrescine in the cytosol. MNXR95554_c, no gene assigned.
- Putrescine + 2-Oxoglutarate → 4-Aminobutanal + L-Glutamate in the cytosol. MNXR103337_c, encoded by Soil531|Soil531.peg.99.
- H2O + 4-Aminobutanal + NAD+ → 2 H+ + NADH + 4-Aminobutanoate in the cytosol. MNXR95191_c, encoded by Soil531|Soil531.peg.2019 or Soil531|Soil531.peg.4862.
- 4-Aminobutanoate + Pyruvate ⇌ Succinic semialdehyde + 2 L-Alanine in the cytosol. MNXR113544_c, encoded by Soil531|Soil531.peg.4443.
- Succinic semialdehyde + H2O + NADP+ → 2 H+ + Succinate + NADPH in the cytosol. MNXR104541_c, encoded by Soil531|Soil531.peg.4747.
- Ubiquinone-8 + Succinate ⇌ Ubiquinol-8 + Fumarate in the cytosol. MNXR99641_c, encoded by Soil531|Soil531.peg.461.
- Menaquinol 8 + Fumarate → Succinate + Menaquinone 8 in the cytosol. MNXR99637_c, no gene assigned.
- H+ + Succinate + Cystathionine ⇌ L-Cysteine + O-Succinyl-L-homoserine in the cytosol. MNXR107552_c, encoded by Soil531|Soil531.peg.4669 and Soil531|Soil531.peg.4667 and Soil531|Soil531.peg.4670 and Soil531|Soil531.peg.4668.
- IscS sulfur acceptor protein + L-Cysteine → IscS with bound sulfur + L-Alanine in the cytosol. MNXR100790_c, encoded by Soil531|Soil531.peg.3356.
- H+ + IscS with bound sulfur + Dehydroglycine + ATP + NADPH + 1-deoxy-D-xylulose 5-phosphate → Diphosphate + CO2 + AMP + IscS sulfur acceptor protein + 2 H2O + NADP+ + 4-Methyl-5-(2-phosphoethyl)-thiazole in the cytosol. MNXR104861_c, encoded by Soil531|Soil531.peg.1339 or Soil531|Soil531.peg.2156 or Soil531|Soil531.peg.4949 or Soil531|Soil531.peg.4950 or (Soil531|Soil531.peg.4949 and Soil531|Soil531.peg.4950).
- 2 L-Alanine + (S)-methylmalonate-semialdehyde ⇌ (S)-3-amino-2-methylpropanoate + Pyruvate in the cytosol. MNXR108720_c, encoded by Soil531|Soil531.peg.2146.
- 2-Oxoglutarate + (S)-3-amino-2-methylpropanoate ⇌ 2 L-Glutamate + (S)-methylmalonate-semialdehyde in the cytosol. MNXR108721_c, encoded by Soil531|Soil531.peg.5804 or Soil531|Soil531.peg.5805.